Lactobacillus kefiranofaciens ZW3 (Tjmoutinho/Lactobacillus): Pentose phosphate pathway
Organism: Lactobacillus kefiranofaciens ZW3
13 reactions and 12 genes.
The model file names no subsystems; reactions are grouped by the subsystem or pathway that their identifiers have in BiGG, VMH, KEGG or MetaCyc, so a group may be only a fragment of its pathway.

1. ATP:D-ribose 5-phosphotransferase (rxn00772_c), EC 2.7.1.15
   ATP + D-Ribose <-> ADP + H+ + ribose-5-phosphate  (cytosol)
   Genes: 1033837_._3_._peg_._1374

2. ATP:D-ribose-5-phosphate diphosphotransferase (rxn00770_c), EC 2.7.6.1
   ATP + ribose-5-phosphate <-> AMP + H+ + PRPP  (cytosol)
   Genes: 1033837_._3_._peg_._2129 or 1033837_._3_._peg_._2310

3. D-Ribose 1,5-phosphomutase (rxn00778_c), EC 5.4.2.2, 5.4.2.7
   Ribose 1-phosphate <-> ribose-5-phosphate  (cytosol)
   Genes: 1033837_._3_._peg_._1794

4. ATP:2-dehydro-3-deoxy-D-gluconate 6-phosphotransferase (rxn01123_c), EC 2.7.1.178, 2.7.1.45
   ATP + 2-keto-3-deoxygluconate <-> ADP + H+ + 2-Keto-3-deoxy-6-phosphogluconate  (cytosol)
   Genes: 1033837_._3_._peg_._1804

5. ATP:(R)-glycerate 2-phosphotransferase (rxn08647_c), EC 2.7.1.-, 2.7.1.165, 2.7.1.31
   ATP + Glycerate <-> ADP + H+ + 2-Phospho-D-glycerate  (cytosol)
   Genes: 1033837_._3_._peg_._948

6. Deoxyribokinase (rxn01987_c), EC 2.7.1.15
   ADP + H+ + deoxyribose-5-phosphate <-> ATP + Thyminose  (cytosol)
   Genes: 1033837_._3_._peg_._1374

7. ATP:D-Gluconate 6-phosphotransferase (rxn01275_c), EC 2.7.1.12
   ATP + GLCN <-> ADP + H+ + 6-Phospho-D-gluconate  (cytosol)
   Genes: 1033837_._3_._peg_._244 or 1033837_._3_._peg_._244

8. 6-Phospho-D-gluconate:NADP+ 2-oxidoreductase (decarboxylating) (rxn01115_c), EC 1.1.1.351, 1.1.1.44
   NADP + 6-Phospho-D-gluconate -> NADPH + CO2 + D-Ribulose5-phosphate  (cytosol)
   Genes: 1033837_._3_._peg_._1887

9. D-Ribulose-5-phosphate 3-epimerase (rxn01116_c), EC 5.1.3.1
   D-Ribulose5-phosphate <-> D-Xylulose5-phosphate  (cytosol)
   Genes: 1033837_._3_._peg_._625

10. D-Xylulose 5-phosphate D-glyceraldehyde-3-phosphate-lyase (adding phosphate; acetyl-phosphate-forming) (rxn01187_c), EC 4.1.2.22, 4.1.2.9
   Phosphate + D-Xylulose5-phosphate -> H2O + Glyceraldehyde3-phosphate + Acetylphosphate  (cytosol)
   Genes: 1033837_._3_._peg_._1364

11. D-ribose-5-phosphate aldose-ketose-isomerase (rxn00777_c), EC 5.3.1.6
   D-Ribulose5-phosphate -> ribose-5-phosphate  (cytosol)

12. beta-D-Glucose-6-phosphate:NADP+ 1-oxoreductase (rxn01975_c), EC 1.1.1.49
   NADP + beta-D-Glucose 6-phosphate <-> NADPH + H+ + 6-phospho-D-glucono-1-5-lactone  (cytosol)
   Genes: 1033837_._3_._peg_._316

13. 6-Phospho-D-glucono-1,5-lactone lactonohydrolase (rxn01476_c), EC 3.1.1.31
   H2O + 6-phospho-D-glucono-1-5-lactone -> H+ + 6-Phospho-D-gluconate  (cytosol)
   Genes: 1033837_._3_._peg_._1316